One subsystem of Path2Models BMID000000141391, a genome-scale metabolic model of Rhodobacter capsulatus (strain ATCC BAA-309 / NBRC 16581 / SB1003): 2 reactions and 2 genes.
The model assigns no subsystems; reactions are grouped by the KEGG pathway of their KEGG reaction, so a group may be only a fragment of its pathway. Arrows are two-way because the pipeline did not curate directions.

reaction | equation | compartment | EC | gene rule | PMID
3alpha,7alpha-dihydroxy-5beta-cholestanoyl-CoA 25-epimerase | (25R)-3alpha,7alpha-dihydroxy-5beta-cholestan-26-oyl-CoA(4-) <=> (25S)-3α,7α-dihydroxy-5β-cholestanoyl-CoA | intracellular | 5.1.99.4 | RCAP_RS08640 [RCAP_rcc01742] or MetaCyc_GJIY_1767_MONOMER | -
3alpha,7alpha,12alpha-trihydroxy-5beta-cholestan-26-oyl-CoA 25-epimerase | (25R)-3alpha,7alpha,12alpha-trihydroxy-5beta-cholestan-26-oyl-CoA(4-) <=> (25S)-3α,7α,12α-trihydroxy-5β-cholestanoyl-CoA | intracellular | 5.1.99.4 | RCAP_RS08640 [RCAP_rcc01742] or MetaCyc_GJIY_1767_MONOMER | -

Subsystem: Primary bile acid biosynthesis